One subsystem of AGORA 1.03 Bifidobacterium longum NCC2705, a genome-scale metabolic model of Bifidobacterium longum NCC2705: 4 reactions and 3 genes.

1. 1,4-dihydroxy-2-naphthoate octaprenyltransferase (EC 2.5.1.74)
   1,4-Dihydroxy-2-naphthoate + Phytyl diphosphate <-> CO2 + Demethylphylloquinone + H+ + Diphosphate  (cytosol)
   Genes: 206672.9.peg.1709

2. 1,4-dihydroxy-2-naphthoate octaprenyltransferase, EC 2.5.1.74
   1,4-Dihydroxy-2-naphthoate + H+ + all-trans-Octaprenyl diphosphate -> 2-Demethylmenaquinol 8 + CO2 + Diphosphate  (cytosol)
   Genes: 206672.9.peg.1709

3. R04987
   2-Octaprenylphenol + H+ + NADPH + O2 -> 2-Octaprenyl-6-hydroxyphenol + H2O + NADP+  (cytosol)
   Genes: 206672.9.peg.1172

4. 2-succinyl-5-enolpyruvyl-6-hydroxy-3-cyclohexene-1-carboxylic-acid synthase
   2-Oxoglutarate + H+ + Isochorismate -> 2-Succinyl-5-enolpyruvyl-6-hydroxy-3-cyclohexene-1-carboxylate + CO2  (cytosol)
   Genes: 206672.9.peg.967

Genes: 206672.9.peg.1709, 206672.9.peg.1172, 206672.9.peg.967

Subsystem: Ubiquinone and other terpenoid-quinone biosynthesis